Pathway: Microbial metabolism in diverse environments - Micrococcus lylae (part 1 of 2)
KEGG pathway mly01120
Organism: Micrococcus lylae (Prokaryotes > Bacteria > Actinomycetota > Micrococcus)
Derived from the reference map by orthology, which does not show that the pathway is active here.
Only part of this genome's gene assignments is listed here.
Class: Pathway map

Methylcitrate cycle (module M00982, complete in this genome):
1) Oxaloacetate + Propanoyl-CoA <=> 2-Methylcitrate. 2-Methylcitrate + CoA <=> Propanoyl-CoA + Oxaloacetate + H2O (R00931, EC 2.3.3.5). Catalysed by 2-methylcitrate synthase: CJ228_004800.
2) 2-Methylcitrate <=> 2-Methyl-trans-aconitate. Reaction R11263.
3) 2-Methyl-trans-aconitate <=> (Z)-But-2-ene-1,2,3-tricarboxylate. Reaction R11264.
  Alternative to steps 2-3: 2-Methylcitrate <=> (Z)-But-2-ene-1,2,3-tricarboxylate. 2-Methylcitrate <=> (Z)-But-2-ene-1,2,3-tricarboxylate + H2O (R04424, EC 4.2.1.79). Catalysed by 2-methylcitrate dehydratase: CJ228_004790.
4) (Z)-But-2-ene-1,2,3-tricarboxylate <=> (2S,3R)-3-Hydroxybutane-1,2,3-tricarboxylate. (2S,3R)-3-Hydroxybutane-1,2,3-tricarboxylate <=> (Z)-But-2-ene-1,2,3-tricarboxylate + H2O (R04425, EC 4.2.1.99). Catalysed by aconitate hydratase A / 2-methylisocitrate dehydratase: acnA (CJ228_004290).
5) (2S,3R)-3-Hydroxybutane-1,2,3-tricarboxylate <=> Succinate. (2S,3R)-3-Hydroxybutane-1,2,3-tricarboxylate <=> Pyruvate + Succinate (R00409, EC 4.1.3.30). Catalysed by isocitrate/methylisocitrate lyase: aceA (CJ228_007560); methylisocitrate lyase: prpB (CJ228_004795).
6) Succinate <=> Fumarate. Quinone + Succinate <=> Hydroquinone + Fumarate (R02164, EC 1.3.5.1). Catalysed by succinate dehydrogenase flavoprotein subunit: sdhA (CJ228_000230); succinate dehydrogenase iron-sulfur subunit: CJ228_000225; succinate dehydrogenase cytochrome b subunit: sdhC (CJ228_000240).
7) Fumarate <=> (S)-Malate. (S)-Malate <=> Fumarate + H2O (R01082, EC 4.2.1.2). Catalysed by fumarate hydratase, class II: CJ228_000400.
8) (S)-Malate <=> Oxaloacetate. (S)-Malate + NAD+ <=> Oxaloacetate + NADH + H+ (R00342, EC 1.1.1.37). Catalysed by malate dehydrogenase: CJ228_009765. Alternatively: (S)-Malate + Quinone <=> Oxaloacetate + Hydroquinone (R00361, EC 1.1.5.4). Catalysed by malate dehydrogenase (quinone): CJ228_002155.

Pentose phosphate pathway, non-oxidative phase, fructose-6P => ribose-5P (module M00007, complete in this genome):
1) D-Fructose 6-phosphate + D-Glyceraldehyde 3-phosphate <=> D-Erythrose 4-phosphate + D-Xylulose 5-phosphate (R01067, EC 2.2.1.1). Catalysed by transketolase: tkt (CJ228_003445).
2) D-Erythrose 4-phosphate + D-Fructose 6-phosphate <=> Sedoheptulose 7-phosphate + D-Glyceraldehyde 3-phosphate. Sedoheptulose 7-phosphate + D-Glyceraldehyde 3-phosphate <=> D-Erythrose 4-phosphate + D-Fructose 6-phosphate (R08575, EC 2.2.1.2). Catalysed by transaldolase: tal (CJ228_003440).
3) Sedoheptulose 7-phosphate + D-Glyceraldehyde 3-phosphate <=> D-Ribose 5-phosphate + D-Xylulose 5-phosphate (R01641, EC 2.2.1.1). Catalysed by transketolase: tkt.
4) D-Xylulose 5-phosphate <=> D-Ribulose 5-phosphate. D-Ribulose 5-phosphate <=> D-Xylulose 5-phosphate (R01529, EC 5.1.3.1). Catalysed by ribulose-phosphate 3-epimerase: rpe (CJ228_003145).
5) D-Ribulose 5-phosphate <=> D-Ribose 5-phosphate. D-Ribose 5-phosphate <=> D-Ribulose 5-phosphate (R01056, EC 5.3.1.6). Catalysed by ribose 5-phosphate isomerase B: CJ228_002745.

Pentose phosphate pathway (Pentose phosphate cycle) (module M00004, partly present):
1) beta-D-Glucose 6-phosphate <=> D-Glucono-1,5-lactone 6-phosphate. beta-D-Glucose 6-phosphate + NADP+ <=> D-Glucono-1,5-lactone 6-phosphate + NADPH + H+ (R02736, EC 1.1.1.363, 1.1.1.49). Catalysed by glucose-6-phosphate 1-dehydrogenase: zwf (CJ228_003430). Alternatively: beta-D-Glucose 6-phosphate + NAD+ <=> D-Glucono-1,5-lactone 6-phosphate + NADH + H+ (R10907, EC 1.1.1.363). Catalysed by glucose-6-phosphate 1-dehydrogenase: zwf.
2) D-Glucono-1,5-lactone 6-phosphate <=> 6-Phospho-D-gluconate. Reaction R02035.
3) 6-Phospho-D-gluconate <=> D-Ribulose 5-phosphate. 6-Phospho-D-gluconate + NADP+ <=> D-Ribulose 5-phosphate + CO2 + NADPH + H+ (R01528, EC 1.1.1.44). Catalysed by 6-phosphogluconate dehydrogenase: gndA (CJ228_002600). Alternatively: 6-Phospho-D-gluconate + NAD+ <=> D-Ribulose 5-phosphate + CO2 + NADH + H+ (R10221, EC 1.1.1.343). Catalysed by 6-phosphogluconate dehydrogenase: gndA.
4) D-Ribulose 5-phosphate <=> D-Xylulose 5-phosphate. Reaction R01529 (rpe), as in step 4 of module M00007.
5) From the product of step 3: D-Ribulose 5-phosphate <=> D-Ribose 5-phosphate. Reaction R01056 (CJ228_002745), as in step 5 of module M00007.
6) D-Ribose 5-phosphate + D-Xylulose 5-phosphate <=> Sedoheptulose 7-phosphate + D-Glyceraldehyde 3-phosphate. Reaction R01641 (tkt), as in step 3 of module M00007.
7) Sedoheptulose 7-phosphate + D-Glyceraldehyde 3-phosphate <=> D-Erythrose 4-phosphate + D-Fructose 6-phosphate. Reaction R08575 (tal), as in step 2 of module M00007.
8) D-Erythrose 4-phosphate + D-Xylulose 5-phosphate <=> D-Fructose 6-phosphate + D-Glyceraldehyde 3-phosphate. Reaction R01067 (tkt), as in step 1 of module M00007.
9) D-Fructose 6-phosphate <=> alpha-D-Glucose 6-phosphate. alpha-D-Glucose 6-phosphate <=> D-Fructose 6-phosphate (R13199, EC 5.3.1.9). Catalysed by glucose-6-phosphate isomerase: CJ228_003435.
10) alpha-D-Glucose 6-phosphate <=> beta-D-Glucose 6-phosphate (R02739, EC 5.3.1.9). Catalysed by glucose-6-phosphate isomerase: CJ228_003435.

Reductive pentose phosphate cycle (Calvin cycle) (module M00165, partly present):
1) CO2 + D-Ribulose 1,5-bisphosphate <=> 3-Phospho-D-glycerate. Reaction R00024.
2) 3-Phospho-D-glycerate <=> 3-Phospho-D-glyceroyl phosphate. ATP + 3-Phospho-D-glycerate <=> ADP + 3-Phospho-D-glyceroyl phosphate (R01512, EC 2.7.2.3). Catalysed by phosphoglycerate kinase: CJ228_003410.
3) 3-Phospho-D-glyceroyl phosphate <=> D-Glyceraldehyde 3-phosphate. D-Glyceraldehyde 3-phosphate + Orthophosphate + NAD+ <=> 3-Phospho-D-glyceroyl phosphate + NADH + H+ (R01061, EC 1.2.1.12). Catalysed by glyceraldehyde 3-phosphate dehydrogenase (phosphorylating): CJ228_002650, gap (CJ228_003405).
4) D-Glyceraldehyde 3-phosphate <=> Glycerone phosphate (R01015, EC 5.3.1.1). Catalysed by triosephosphate isomerase (TIM): tpiA (CJ228_003415).
5) D-Glyceraldehyde 3-phosphate + Glycerone phosphate <=> D-Fructose 1,6-bisphosphate. D-Fructose 1,6-bisphosphate <=> Glycerone phosphate + D-Glyceraldehyde 3-phosphate (R01068, EC 4.1.2.13). Catalysed by fructose-bisphosphate aldolase, class II: fbaA (CJ228_010380).
6) D-Fructose 1,6-bisphosphate <=> D-Fructose 6-phosphate. D-Fructose 1,6-bisphosphate + H2O <=> D-Fructose 6-phosphate + Orthophosphate (R00762, EC 3.1.3.11). Catalysed by fructose-1,6-bisphosphatase II: glpX (CJ228_000415).
7) D-Fructose 6-phosphate + D-Glyceraldehyde 3-phosphate <=> D-Erythrose 4-phosphate + D-Xylulose 5-phosphate. Reaction R01067 (tkt), as in step 1 of module M00007.
8) D-Erythrose 4-phosphate + Glycerone phosphate <=> Sedoheptulose 1,7-bisphosphate. Sedoheptulose 1,7-bisphosphate <=> Glycerone phosphate + D-Erythrose 4-phosphate (R01829, EC 4.1.2.13). Catalysed by fructose-bisphosphate aldolase, class II: fbaA.
9) From the product of step 7: D-Erythrose 4-phosphate + D-Fructose 6-phosphate <=> Sedoheptulose 7-phosphate + D-Glyceraldehyde 3-phosphate. Reaction R08575 (tal), as in step 2 of module M00007.
10) From the product of step 8: Sedoheptulose 1,7-bisphosphate <=> Sedoheptulose 7-phosphate. Reaction R01845.
11) Sedoheptulose 7-phosphate + D-Glyceraldehyde 3-phosphate <=> D-Ribose 5-phosphate + D-Xylulose 5-phosphate. Reaction R01641 (tkt), as in step 3 of module M00007.
12) D-Ribose 5-phosphate <=> D-Ribulose 5-phosphate. Reaction R01056 (CJ228_002745), as in step 5 of module M00007.
13) From the product of step 11: D-Xylulose 5-phosphate <=> D-Ribulose 5-phosphate. Reaction R01529 (rpe), as in step 4 of module M00007.
14) D-Ribulose 5-phosphate <=> D-Ribulose 1,5-bisphosphate. Reaction R01523.

Reductive citrate cycle (Arnon-Buchanan cycle) (module M00173, partly present):
1) Acetyl-CoA <=> Pyruvate. Reaction R01196 or R10866.
2) Pyruvate <=> Phosphoenolpyruvate. Reaction R00199 or R00206.
3) Phosphoenolpyruvate <=> Oxaloacetate. Reaction R00345.
  Alternative to steps 2-3: Pyruvate <=> Oxaloacetate. ATP + Pyruvate + HCO3- <=> ADP + Orthophosphate + Oxaloacetate (R00344, EC 6.4.1.1). Catalysed by pyruvate carboxylase: CJ228_004700.
4) Oxaloacetate <=> (S)-Malate. Reaction R00342 (CJ228_009765), as in step 8 of module M00982.
5) (S)-Malate <=> Fumarate. Reaction R01082 (CJ228_000400), as in step 7 of module M00982.
6) Fumarate <=> Succinate. Reaction R02164 (sdhA, CJ228_000225, sdhC), as in step 6 of module M00982.
7) Succinate <=> Succinyl-CoA. ATP + Succinate + CoA <=> ADP + Orthophosphate + Succinyl-CoA (R00405, EC 6.2.1.5). Catalysed by succinyl-CoA synthetase alpha subunit: sucD (CJ228_011815); succinyl-CoA synthetase beta subunit: sucC (CJ228_011810).
8) Succinyl-CoA <=> 2-Oxoglutarate. Reaction R01197.
9) 2-Oxoglutarate <=> Isocitrate. Isocitrate + NADP+ <=> 2-Oxoglutarate + CO2 + NADPH + H+ (R00267, EC 1.1.1.42). Catalysed by isocitrate dehydrogenase: CJ228_000080.
10) Isocitrate <=> cis-Aconitate. Isocitrate <=> cis-Aconitate + H2O (R01900, EC 4.2.1.3). Catalysed by aconitate hydratase: acnA.
11) cis-Aconitate <=> Citrate. Citrate <=> cis-Aconitate + H2O (R01325, EC 4.2.1.3). Catalysed by aconitate hydratase: acnA.
12) Citrate <=> (3S)-Citryl-CoA. Reaction R01322.
13) (3S)-Citryl-CoA <=> Oxaloacetate + Acetyl-CoA. Reaction R00354.

Phenylacetate degradation, phenylaxetate => acetyl-CoA/succinyl-CoA (module M00878, partly present):
1) Phenylacetic acid <=> Phenylacetyl-CoA. ATP + Phenylacetic acid + CoA <=> AMP + Diphosphate + Phenylacetyl-CoA (R02539, EC 6.2.1.30). Catalysed by phenylacetate-CoA ligase: CJ228_007875.
2) Phenylacetyl-CoA <=> 2-(1,2-Epoxy-1,2-dihydrophenyl)acetyl-CoA. Phenylacetyl-CoA + Oxygen + NADPH + H+ <=> 2-(1,2-Epoxy-1,2-dihydrophenyl)acetyl-CoA + H2O + NADP+ (R09838, EC 1.14.13.149). Catalysed by ring-1,2-phenylacetyl-CoA epoxidase subunit PaaA: paaA (CJ228_007685); ring-1,2-phenylacetyl-CoA epoxidase subunit PaaB: paaB (CJ228_007690); ring-1,2-phenylacetyl-CoA epoxidase subunit PaaC: paaC (CJ228_007695); ring-1,2-phenylacetyl-CoA epoxidase subunit PaaD: paaJ (CJ228_007700); ring-1,2-phenylacetyl-CoA epoxidase subunit PaaE: paaK (CJ228_007705).
3) 2-(1,2-Epoxy-1,2-dihydrophenyl)acetyl-CoA <=> 2-Oxepin-2(3H)-ylideneacetyl-CoA. Reaction R09837.
4) 2-Oxepin-2(3H)-ylideneacetyl-CoA <=> 3-Oxo-5,6-dehydrosuberyl-CoA semialdehyde. 2-Oxepin-2(3H)-ylideneacetyl-CoA + H2O <=> 3-Oxo-5,6-dehydrosuberyl-CoA semialdehyde (R09836, EC 3.3.2.12). Catalysed by oxepin-CoA hydrolase / 3-oxo-5,6-dehydrosuberyl-CoA semialdehyde dehydrogenase: paaZ (CJ228_007850).
5) 3-Oxo-5,6-dehydrosuberyl-CoA semialdehyde <=> 3-Oxo-5,6-dehydrosuberyl-CoA. 3-Oxo-5,6-dehydrosuberyl-CoA semialdehyde + NADP+ + H2O <=> 3-Oxo-5,6-dehydrosuberyl-CoA + NADPH + H+ (R09820, EC 1.2.1.91). Catalysed by oxepin-CoA hydrolase / 3-oxo-5,6-dehydrosuberyl-CoA semialdehyde dehydrogenase: paaZ.
6) 3-Oxo-5,6-dehydrosuberyl-CoA <=> 5-Carboxy-2-pentenoyl-CoA. Reaction R09839.
7) 5-Carboxy-2-pentenoyl-CoA <=> (3S)-3-Hydroxyadipyl-CoA. 5-Carboxy-2-pentenoyl-CoA + H2O <=> (3S)-3-Hydroxyadipyl-CoA (R06942, EC 4.2.1.17). Catalysed by enoyl-CoA hydratase: CJ228_011680.
8) (3S)-3-Hydroxyadipyl-CoA <=> 3-Oxoadipyl-CoA. (3S)-3-Hydroxyadipyl-CoA + NAD+ <=> 3-Oxoadipyl-CoA + NADH + H+ (R06941, EC 1.1.1.157). Catalysed by 3-hydroxybutyryl-CoA dehydrogenase: CJ228_007810.
9) 3-Oxoadipyl-CoA <=> Succinyl-CoA. Succinyl-CoA + Acetyl-CoA <=> CoA + 3-Oxoadipyl-CoA (R00829, EC 2.3.1.16). Catalysed by acetyl-CoA acyltransferase: CJ228_010480.

Lysine degradation, bacteria, L-lysine => glutarate => succinate/acetyl-CoA (module M00957, partly present):
1) L-Lysine <=> 5-Aminopentanamide. L-Lysine + Oxygen <=> 5-Aminopentanamide + CO2 + H2O (R00449, EC 1.13.12.2). Catalysed by lysine 2-monooxygenase: CJ228_008960.
2) 5-Aminopentanamide <=> 5-Aminopentanoate. 5-Aminopentanamide + H2O <=> 5-Aminopentanoate + Ammonia (R02273, EC 3.5.1.30). Catalysed by 5-aminopentanamidase: CJ228_008965.
3) 5-Aminopentanoate <=> 5-Oxopentanoate. 5-Aminopentanoate + 2-Oxoglutarate <=> 5-Oxopentanoate + L-Glutamate (R02274, EC 2.6.1.48). Catalysed by 4-aminobutyrate aminotransferase / (S)-3-amino-2-methylpropionate transaminase / 5-aminovalerate transaminase: gabT (CJ228_002935).
4) 5-Oxopentanoate <=> Glutarate. 5-Oxopentanoate + NAD+ + H2O <=> Glutarate + NADH + H+ (R02401, EC 1.2.1.20). Catalysed by succinate-semialdehyde dehydrogenase / glutarate-semialdehyde dehydrogenase: CJ228_000495, CJ228_001870, CJ228_002920, CJ228_009525.
5) Glutarate + 2-Oxoglutarate <=> (S)-2-Hydroxyglutarate + Succinate. Reaction R12216.
6) (S)-2-Hydroxyglutarate <=> 2-Oxoglutarate. Reaction R12217.
7) From the product of step 4: Glutarate <=> Glutaryl-CoA. Reaction R13035.
8) Glutaryl-CoA <=> Crotonoyl-CoA. Glutaryl-CoA + Electron-transferring flavoprotein <=> Crotonoyl-CoA + Reduced electron-transferring flavoprotein + CO2 (R02488, EC 1.3.8.6). Catalysed by glutaryl-CoA dehydrogenase: CJ228_008250, CJ228_010490, CJ228_010925, CJ228_011670.
9) Crotonoyl-CoA <=> (S)-3-Hydroxybutanoyl-CoA. (S)-3-Hydroxybutanoyl-CoA <=> Crotonoyl-CoA + H2O (R03026, EC 4.2.1.17). Catalysed by enoyl-CoA hydratase: CJ228_011680.
10) (S)-3-Hydroxybutanoyl-CoA <=> Acetoacetyl-CoA. Reaction R01975.
11) Acetoacetyl-CoA <=> Acetyl-CoA. 2 Acetyl-CoA <=> CoA + Acetoacetyl-CoA (R00238, EC 2.3.1.16, 2.3.1.9). Catalysed by acetyl-CoA C-acetyltransferase: CJ228_001660, CJ228_003585, CJ228_010480.

Ectoine biosynthesis, aspartate => ectoine (module M00033, partly present):
1) L-Aspartate <=> 4-Phospho-L-aspartate. ATP + L-Aspartate <=> ADP + 4-Phospho-L-aspartate (R00480, EC 2.7.2.4). Catalysed by aspartate kinase: CJ228_010715.
2) 4-Phospho-L-aspartate <=> L-Aspartate 4-semialdehyde. L-Aspartate 4-semialdehyde + Orthophosphate + NADP+ <=> 4-Phospho-L-aspartate + NADPH + H+ (R02291, EC 1.2.1.11). Catalysed by aspartate-semialdehyde dehydrogenase: asd (CJ228_006365).
3) L-Aspartate 4-semialdehyde <=> L-2,4-Diaminobutanoate. Reaction R06977.
4) L-2,4-Diaminobutanoate <=> N(gamma)-Acetyldiaminobutyrate. Reaction R06978.
5) N(gamma)-Acetyldiaminobutyrate <=> Ectoine. N(gamma)-Acetyldiaminobutyrate <=> H2O + Ectoine (R06979, EC 4.2.1.108). Catalysed by L-ectoine synthase: CJ228_010855.

Further reactions:
  Acetyl-CoA <=> Malonyl-CoA. ATP + Acetyl-CoA + HCO3- <=> ADP + Orthophosphate + Malonyl-CoA (R00742, EC 6.4.1.2). Catalysed by acetyl-CoA/propionyl-CoA/long-chain acyl-CoA carboxylase, biotin carboxylase, biotin carboxyl carrier protein: CJ228_000650, CJ228_007180.
  3-Hydroxypropionyl-CoA <=> Propenoyl-CoA. 3-Hydroxypropionyl-CoA <=> Propenoyl-CoA + H2O (R03045, EC 4.2.1.17). Catalysed by enoyl-CoA hydratase: CJ228_011680.
  Propanoyl-CoA <=> (S)-Methylmalonyl-CoA. ATP + Propanoyl-CoA + HCO3- <=> ADP + Orthophosphate + (S)-Methylmalonyl-CoA (R01859, EC 6.4.1.3). Catalysed by acetyl-CoA/propionyl-CoA/long-chain acyl-CoA carboxylase, biotin carboxylase, biotin carboxyl carrier protein: CJ228_000650, CJ228_007180; propionyl-CoA/long-chain acyl-CoA carboxylase carboxyl transferase subunit: CJ228_000735.
  Oxaloacetate + Acetyl-CoA <=> Citrate. Citrate + CoA <=> Acetyl-CoA + H2O + Oxaloacetate (R00351, EC 2.3.3.1, 2.3.3.5). Catalysed by citrate synthase: CJ228_004800, CJ228_005405.
  Isocitrate <=> Oxalosuccinate. Isocitrate + NADP+ <=> Oxalosuccinate + NADPH + H+ (R01899, EC 1.1.1.42). Catalysed by isocitrate dehydrogenase: CJ228_000080.
  Oxalosuccinate <=> 2-Oxoglutarate. Oxalosuccinate <=> 2-Oxoglutarate + CO2 (R00268, EC 1.1.1.42). Catalysed by isocitrate dehydrogenase: CJ228_000080.
  2-Oxoglutarate <=> L-Glutamate. L-Glutamate + NADP+ + H2O <=> 2-Oxoglutarate + Ammonia + NADPH + H+ (R00248, EC 1.4.1.13, 1.4.1.3, 1.4.1.4). Catalysed by glutamate dehydrogenase (NAD(P)+): CJ228_008970; glutamate dehydrogenase (NADP+): gdhA (CJ228_000025); glutamate synthase (NADPH) large chain: gltB (CJ228_003235); glutamate synthase (NADPH) small chain: CJ228_003240.
  Glycine <=> L-Serine. 5,10-Methylenetetrahydrofolate + Glycine + H2O <=> Tetrahydrofolate + L-Serine (R00945, EC 2.1.2.1). Catalysed by glycine hydroxymethyltransferase: glyA (CJ228_000150).
  Hydroxypyruvate <=> D-Glycerate. D-Glycerate + NAD+ <=> Hydroxypyruvate + NADH + H+ (R01388, EC 1.1.1.26). Catalysed by glyoxylate reductase: CJ228_010055.
  D-Glycerate <=> 2-Phospho-D-glycerate. D-Glycerate + ATP <=> 2-Phospho-D-glycerate + ADP (R08572, EC 2.7.1.165). Catalysed by glycerate 2-kinase: CJ228_010965.
  2-Phospho-D-glycerate <=> Phosphoenolpyruvate. 2-Phospho-D-glycerate <=> Phosphoenolpyruvate + H2O (R00658, EC 4.2.1.11). Catalysed by enolase 1/2/3: eno (CJ228_000300).
  Acetate <=> Acetyl-CoA. ATP + Acetate + CoA <=> AMP + Diphosphate + Acetyl-CoA (R00235, EC 6.2.1.1). Catalysed by acetyl-CoA synthetase: acs (CJ228_006775), CJ228_010580, CJ228_011675.
  Formate + Tetrahydrofolate <=> 10-Formyltetrahydrofolate. Tetrahydrofolate + Formate + ATP <=> ADP + Orthophosphate + 10-Formyltetrahydrofolate (R00943, EC 6.3.4.3). Catalysed by formate--tetrahydrofolate ligase: CJ228_009340.
  10-Formyltetrahydrofolate <=> 5,10-Methenyltetrahydrofolate. 5,10-Methenyltetrahydrofolate + H2O <=> 10-Formyltetrahydrofolate + H+ (R01655, EC 3.5.4.9). Catalysed by methylenetetrahydrofolate dehydrogenase (NADP+) / methenyltetrahydrofolate cyclohydrolase: CJ228_000155.
  5,10-Methenyltetrahydrofolate <=> 5,10-Methylenetetrahydrofolate. 5,10-Methylenetetrahydrofolate + NADP+ <=> 5,10-Methenyltetrahydrofolate + NADPH (R01220, EC 1.5.1.5). Catalysed by methylenetetrahydrofolate dehydrogenase (NADP+) / methenyltetrahydrofolate cyclohydrolase: CJ228_000155.
  (2R)-3-Sulfolactate <=> 3-Sulfopyruvate. (2R)-3-Sulfolactate + NAD+ <=> 3-Sulfopyruvate + NADH + H+ (R07136, EC 1.1.1.37). Catalysed by malate dehydrogenase: CJ228_009765.
  2-Hydroxy-5-carboxymethylmuconate semialdehyde <=> 5-Carboxymethyl-2-hydroxymuconate. 2-Hydroxy-5-carboxymethylmuconate semialdehyde + NAD+ + H2O <=> 5-Carboxymethyl-2-hydroxymuconate + NADH + H+ (R04418, EC 1.2.1.60). Catalysed by 5-carboxymethyl-2-hydroxymuconic-semialdehyde dehydrogenase: hpaE (CJ228_007605).
  3-Oxopropanoate <=> Acetyl-CoA. 3-Oxopropanoate + CoA + NAD+ <=> Acetyl-CoA + CO2 + NADH + H+ (R00705, EC 1.2.1.18, 1.2.1.27). Catalysed by malonate-semialdehyde dehydrogenase (acetylating) / methylmalonate-semialdehyde dehydrogenase: CJ228_011690.
  3-Oxopropanoate <=> Acetyl-CoA. 3-Oxopropanoate + CoA + NADP+ <=> Acetyl-CoA + CO2 + NADPH + H+ (R00706, EC 1.2.1.18). Catalysed by malonate-semialdehyde dehydrogenase (acetylating) / methylmalonate-semialdehyde dehydrogenase: CJ228_011690.
  D-Fructose 6-phosphate <=> D-Fructose 1,6-bisphosphate. ATP + D-Fructose 6-phosphate <=> ADP + D-Fructose 1,6-bisphosphate (R00756, EC 2.7.1.11). Catalysed by ATP-dependent phosphofructokinase / diphosphate-dependent phosphofructokinase: CJ228_006295.
  2-Oxo-2,3-dihydrofuran-5-acetate <=> 3-Oxoadipate. 2-Oxo-2,3-dihydrofuran-5-acetate + H2O <=> 3-Oxoadipate (R02991, EC 3.1.1.24). Catalysed by 3-oxoadipate enol-lactonase: CJ228_008135.
  Acetaldehyde <=> Acetate. Acetaldehyde + NADP+ + H2O <=> Acetate + NADPH + H+ (R00711, EC 1.2.1.-). Catalysed by aldehyde dehydrogenase: CJ228_008330.
  Glycolate <=> Glyoxylate. Glycolate + Oxygen <=> Glyoxylate + Hydrogen peroxide (R00475, EC 1.1.3.15). Catalysed by glycolate dehydrogenase FAD-linked subunit: CJ228_008690.
  Glycolate <=> Glyoxylate. Glycolate + Acceptor <=> Glyoxylate + Reduced acceptor (R00476, EC 1.1.99.14). Catalysed by glycolate dehydrogenase FAD-linked subunit: CJ228_008690.
  Glycolate <=> Glyoxylate. Glycolate + NAD+ <=> Glyoxylate + NADH + H+ (R00717, EC 1.1.1.26). Catalysed by glyoxylate reductase: CJ228_010055.
  Succinate <=> Succinyl-CoA. Succinyl-CoA + Acetate <=> Acetyl-CoA + Succinate (R10343, EC 2.8.3.18). Catalysed by succinyl-CoA:acetate CoA-transferase: CJ228_005620.
  (S)-Malate <=> Glyoxylate. (S)-Malate + CoA <=> Acetyl-CoA + H2O + Glyoxylate (R00472, EC 2.3.3.9). Catalysed by malate synthase: aceB (CJ228_007565).
  Pyruvate <=> Phosphoenolpyruvate. ATP + Pyruvate <=> ADP + Phosphoenolpyruvate (R00200, EC 2.7.1.40). Catalysed by pyruvate kinase: pyk (CJ228_003245).
